Path2Models BMID000000142516: Glyoxylate and dicarboxylate metabolism
Organism: Thermus thermophilus JL-18
24 reactions and 21 genes.
The model assigns no subsystems; reactions are grouped by the KEGG pathway of their KEGG reaction, so a group may be only a fragment of its pathway. Arrows are two-way because the pipeline did not curate directions.

- H2O + cis-aconitate(3-) <-> isocitrate(3-) in the intracellular. isocitrate hydro-lyase (cis-aconitate-forming) (EC 4.2.1.3), encoded by TtJL18_1321.
- isocitrate(3-) <-> succinate(2-) + glyoxylate in the intracellular. isocitrate glyoxylate-lyase (succinate-forming) (EC 4.1.3.1), encoded by TtJL18_1934.
- L-serine + glyoxylate <-> glycine + 3-hydroxypyruvate in the intracellular. L-Serine:glyoxylate aminotransferase (EC 2.6.1.45), encoded by TtJL18_0233 or TtJL18_0518.
- (6R)-5,10-methylenetetrahydrofolate + H2O + glycine <-> L-serine + (6S)-5,6,7,8-tetrahydrofolate in the intracellular. 5,10-Methylenetetrahydrofolate:glycine hydroxymethyltransferase (EC 2.1.2.1), encoded by TtJL18_0518 or TtJL18_1553.
- H2O + 10-formyltetrahydrofolate(2-) <-> H(+) + formate + (6S)-5,6,7,8-tetrahydrofolate in the intracellular. 10-Formyltetrahydrofolate amidohydrolase (EC 3.5.1.10), encoded by TtJL18_0727.
- glycine + (6S)-5,6,7,8-tetrahydrofolate + NAD(+) <-> NADH(2-) + CO(2) + NH4(+) + (6R)-5,10-methylenetetrahydrofolate in the intracellular. glycine synthase (EC 1.4.4.2, 1.8.1.4, 2.1.2.10), encoded by TtJL18_1552 or TtJL18_1553.
- H(+) + NADH(2-) + oxaloacetate <-> NAD(+) + (S)-malate in the intracellular. (S)-malate:NAD+ oxidoreductase (EC 1.1.1.299, 1.1.1.37, 1.1.1.38), encoded by TtJL18_1540.
- H2O + acetyl-CoA(4-) + glyoxylate <-> H(+) + CoA + (S)-malate in the intracellular. acetyl-CoA:glyoxylate C-acetyltransferase (thioester-hydrolysing, carboxymethyl-forming) (EC 2.3.3.9, 4.1.3.2), encoded by TtJL18_1570.
- H(+) + NADH(2-) + 3-hydroxypyruvate <-> D-glycerate + NAD(+) in the intracellular. D-Glycerate:NAD+ 2-oxidoreductase (EC 1.1.1.26, 1.1.1.29, 1.1.1.79, 1.1.1.81), encoded by TtJL18_1575.
- H(+) + 3-hydroxypyruvate + NADPH <-> D-glycerate + NADP(+) in the intracellular. D-Glycerate:NADP+ 2-oxidoreductase (EC 1.1.1.79, 1.1.1.81, 1.1.1.92), encoded by TtJL18_1575.
- H(+) + NADPH + glyoxylate <-> glycolate + NADP(+) in the intracellular. glycolate:NADP+ oxidoreductase (EC 1.1.1.26, 1.1.1.79), encoded by TtJL18_1572 or TtJL18_1573.
- hydrogen peroxide + glyoxylate <-> glycolate + dioxygen in the intracellular. Glycolate:oxygen 2-oxidoreductase (EC 1.1.3.-, 1.1.3.15), encoded by TtJL18_1572 or TtJL18_1573.
- H(+) + NADH(2-) + glyoxylate <-> glycolate + NAD(+) in the intracellular. Glycolate:NAD+ oxidoreductase (EC 1.1.1.26, 1.1.1.29, 1.1.1.79), encoded by TtJL18_1572 or TtJL18_1573.
- AH2 + glyoxylate <-> glycolate + an oxidized electron acceptor in the intracellular. glycolate:acceptor 2-oxidoreductase (EC 1.1.99.14), encoded by TtJL18_1572 or TtJL18_1573.
- H(+) + L-glutamine zwitterion + ADP + phosphate <-> NH4(+) + ATP + L-glutamate in the intracellular. L-Glutamate:ammonia ligase (ADP-forming) (EC 6.3.1.2), encoded by TtJL18_0719.
- 2-oxoglutarate + glycine <-> glyoxylate + L-glutamate in the intracellular. Glycine:2-oxoglutarate aminotransferase (EC 2.6.1.4, 2.6.1.44), encoded by TtJL18_0233.
- pyruvate + glyoxylate <-> 4-hydroxy-2-oxoglutarate(2-) in the intracellular. 4-hydroxy-2-oxoglutarate glyoxylate-lyase (pyruvate-forming) (EC 4.1.1.3, 4.1.2.14, 4.1.3.16), encoded by TtJL18_2245.
- H2O + cis-aconitate(3-) <-> citrate in the intracellular. citrate hydro-lyase (cis-aconitate-forming) (EC 4.2.1.3, 4.2.1.4), encoded by TtJL18_1321.
- H2O + acetyl-CoA(4-) + oxaloacetate <-> H(+) + CoA + citrate in the intracellular. acetyl-CoA:oxaloacetate C-acetyltransferase (thioester-hydrolysing) (EC 2.3.3.1, 2.3.3.3, 4.1.3.7), encoded by TtJL18_0706.
- CoA + acetoacetyl-CoA(4-) <-> 2 acetyl-CoA(4-) in the intracellular. Acetyl-CoA:acetyl-CoA C-acetyltransferase (EC 2.3.1.16, 2.3.1.9), encoded by TtJL18_1516.
- succinyl-CoA(5-) <-> (R)-methylmalonyl-CoA(5-) in the intracellular. (R)-Methylmalonyl-CoA CoA-carbonylmutase (EC 5.4.99.2), encoded by TtJL18_0802 or TtJL18_1020 or TtJL18_1021.
- (R)-methylmalonyl-CoA(5-) <-> (S)-methylmalonyl-CoA(5-) in the intracellular. Methylmalonyl-CoA epimerase (EC 5.1.99.1), encoded by TtJL18_1689.
- H2O + crotonoyl-CoA(4-) <-> (R)-3-hydroxybutanoyl-CoA(4-) in the intracellular. (3R)-3-Hydroxybutanoyl-CoA hydro-lyase (EC 1.1.1.36, 4.2.1.55), encoded by TtJL18_0613.
- (2S)-ethylmalonyl-CoA <-> (S)-ethylmalonyl-CoA in the intracellular. (2S)-ethylmalonyl-CoA epimerase (EC 5.1.99.1), encoded by TtJL18_1689.